Path2Models BMID000000141380: D-Glutamine and D-glutamate metabolism
Organism: Granulicella tundricola MP5ACTX9
6 reactions and 8 genes.
The model assigns no subsystems; reactions are grouped by the KEGG pathway of their KEGG reaction, so a group may be only a fragment of its pathway. Arrows are two-way because the pipeline did not curate directions.

1. UDP-N-acetylmuramoyl-L-alanine:D-glutamate ligase(ADP-forming) (MNXR5205_i), EC 6.3.2.9
   H(+) + ADP + phosphate + UDP-N-acetylmuramoyl-L-alanyl-D-glutamate(4-) <=> UDP-N-acetylmuramoyl-L-alaninate(3-) + ATP + D-glutamate  (intracellular)
   Genes: AciX9_2712

2. glutamate racemase (MNXR31606_i), EC 5.1.1.3
   L-glutamate <=> D-glutamate  (intracellular)
   Genes: AciX9_1297

3. UDP-N-acetylmuramate:L-alanine ligase (ADP-forming) (MNXR55986_i), EC 6.3.2.8
   H(+) + UDP-N-acetylmuramoyl-L-alaninate(3-) + ADP + phosphate <=> ATP + L-alanine zwitterion + UDP-N-acetyl-alpha-D-muramate  (intracellular)
   Genes: AciX9_2704

4. L-Glutamine amidohydrolase (MNXR32746_i), EC 1.4.1.13, 1.4.7.1, 3.5.1.2, 3.5.1.38, 4.3.3.6, 6.3.5.4, 6.3.5.5
   H2O + L-glutamine zwitterion <=> NH4(+) + L-glutamate  (intracellular)
   Genes: AciX9_1375

5. L-glutamate:NAD+ oxidoreductase (deaminating) (MNXR32818_i), EC 1.4.1.2, 1.4.1.3, 1.4.1.4
   H2O + NAD(+) + L-glutamate <=> H(+) + NADH(2-) + NH4(+) + 2-oxoglutarate  (intracellular)
   Genes: AciX9_3035 or AciX9_0264 or AciX9_1897 or AciX9_2835

6. L-Glutamate:NADP+ oxidoreductase (deaminating) (MNXR33333_i), EC 1.4.1.13, 1.4.1.2, 1.4.1.3, 1.4.1.4
   H2O + NADP(+) + L-glutamate <=> H(+) + NH4(+) + 2-oxoglutarate + NADPH  (intracellular)
   Genes: AciX9_3035 or AciX9_0264 or AciX9_1897 or AciX9_2835

Genes: AciX9_3035, AciX9_0264, AciX9_1897, AciX9_2835, AciX9_2704, AciX9_2712, AciX9_1297, AciX9_1375